L-tryptophan biosynthesis in an organism or community that the file does not name
Subsystem of GCA_900106755.1 (dienerlab/2026_strain_course), a genome-scale metabolic model of an organism or community that the file does not name. It holds 6 reactions and 7 genes.

reaction | equation | compartment | EC | gene rule | PMID
rxn00726_c0: chorismate pyruvate-lyase (amino-accepting; anthranilate-forming) | NH3 + Chorismate → Pyruvate + H+ + H2O + Anthranilate | cytosol | 4.1.3.27 | FNNN01000005_1_108 | -
rxn00791_c0: N-(5-Phospho-D-ribosyl)anthranilate:pyrophosphate phosphoribosyl-transferase | PRPP + Anthranilate → H+ + PPi + N-5-phosphoribosyl-anthranilate | cytosol | 2.4.2.18 | FNNN01000005_1_106 | -
rxn02508_c0: N-(5-Phospho-beta-D-ribosyl)anthranilate ketol-isomerase | N-5-phosphoribosyl-anthranilate ⇌ 1-(2-carboxyphenylamino)-1-deoxyribulose 5-phosphate | cytosol | 5.3.1.24 | FNNN01000005_1_104 | -
rxn02507_c0: 1-(2-Carboxyphenylamino)-1-deoxy-D-ribulose-5-phosphate carboxy-lyase(cyclizing) | H+ + 1-(2-carboxyphenylamino)-1-deoxyribulose 5-phosphate → CO2 + H2O + Indoleglycerol phosphate | cytosol | 4.1.1.48 | FNNN01000005_1_105 | -
rxn01964_c0: L-serine hydro-lyase [adding 1-C-(indol-3-yl)glycerol 3-phosphate; L-tryptophan and glyceraldehyde-3-phosphate-forming] | L-Serine + Indoleglycerol phosphate → H2O + L-Tryptophan + Glyceraldehyde3-phosphate | cytosol | 4.2.1.20 | FNNN01000005_1_103 and (FNNN01000005_1_109 or FNNN01000032_1_4) | -
rxn00727_c0: Chorismate pyruvate-lyase (amino-accepting) | L-Glutamine + Chorismate → Pyruvate + H+ + L-Glutamate + Anthranilate | cytosol | 4.1.3.27 | FNNN01000005_1_108 | -